One subsystem of No description (dengxiao01/model_contorl), a genome-scale metabolic model of Thermodesulfovibrio yellowstonii DSM 11347: 3 reactions and 2 genes.
The model file names no subsystems; reactions are grouped by the subsystem or pathway that their identifiers have in BiGG, VMH, KEGG or MetaCyc, so a group may be only a fragment of its pathway.

1. mnxr188454, EC 1.5.1.15, 3.5.4.9
   (6S)-10-formyltetrahydrofolate + H(+) ⇌ 5,10-methenyltetrahydrofolate + H2O  (generic compartment 1)
   Genes: folD;THEYE_A0674

2. mnxr188456, EC 1.5.1.15, 1.5.1.5
   (6R)-5,10-methylene-5,6,7,8-tetrahydrofolate + NADP(+) ⇌ 5,10-methenyltetrahydrofolate + NADPH  (generic compartment 1)
   Genes: folD;THEYE_A0674

3. mnxr191099, EC 6.3.4.3
   (6S)-10-formyltetrahydrofolate + ADP + phosphate ⇌ (6S)-5,6,7,8-tetrahydrofolate + formate + ATP  (generic compartment 1)
   Genes: fhs;THEYE_A0513

Genes: folD;THEYE_A0674, fhs;THEYE_A0513

Subsystem: Folate Metabolism